pyruvate fermentation to ethanol II in an organism or community that the file does not name
Subsystem of L_lactis_310 (DriesClose/Validation-PaRMMoSaHN), a genome-scale metabolic model of an organism or community that the file does not name. It holds 18 reactions and 11 genes.

1. pyruvate:thiamin diphosphate acetaldehydetransferase (decarboxylating) (rxn00011_c0), EC 2.2.1.6, 4.1.3.18
   H+ + Pyruvate + TPP => CO2 + 2-Hydroxyethyl-ThPP  (cytosol)
   Genes: MAHDIM_00660 and (MAHDIM_00665 or MAHDIM_06900) and (MAHDIM_06735 or MAHDIM_06895 or MAHDIM_11745)

2. Ethanol:NAD+ oxidoreductase (rxn00543_c0), EC 1.1.1.1
   NAD + Ethanol <=> H+ + NADH + Acetaldehyde  (cytosol)
   Genes: MAHDIM_12250

3. Glycerol:NAD+ oxidoreductase (rxn00763_c0), EC 1.1.1.1
   NAD + Glycerol <=> H+ + NADH + D-Glyceraldehyde  (cytosol)
   Genes: MAHDIM_01965 or MAHDIM_02315 or MAHDIM_10890 or MAHDIM_12250

4. Retinol:NAD+ oxidoreductase (rxn01530_c0), EC 1.1.1.1
   NAD + Retinol <=> H+ + NADH + Retinal  (cytosol)
   Genes: MAHDIM_00735 or MAHDIM_12250

5. Propane-1,3-diol:NAD+ 1-oxidoreductase (rxn01710_c0), EC 1.1.1.1
   H+ + NADH + Propanal <=> NAD + Optal  (cytosol)
   Genes: MAHDIM_12250

6. Phenylethylalcohol:NAD+ oxidoreductase (rxn01902_c0), EC 1.1.1.1
   NAD + 2-phenylethanol <=> H+ + NADH + alpha-Tolualdehyde  (cytosol)
   Genes: MAHDIM_12250

7. 4-Hydroxyphenylethanol:NAD+ oxidoreductase (rxn02996_c0), EC 1.1.1.1
   NAD + Tyrosol <=> H+ + NADH + 4-Hydroxyphenylacetaldehyde  (cytosol)
   Genes: MAHDIM_12250

8. rxn03282 (rxn03282_c0), EC 1.1.1.1
   NAD + 5beta-Cholestane-3alpha,7alpha,26-triol <=> H+ + NADH + 3alpha,7alpha-Dihydroxy-5beta-cholestan-26-al  (cytosol)
   Genes: MAHDIM_12250

9. 3,4-Dihydroxyphenylethyleneglycol:NAD+ oxidoreductase (rxn03333_c0), EC 1.1.1.1
   NAD + 3,4-Dihydroxyphenylethyleneglycol <=> H+ + NADH + 3,4-Dihydroxymandelaldehyde  (cytosol)
   Genes: MAHDIM_12250

10. 3-Methylbutanol:NAD(P) oxidoreductase (rxn03955_c0), EC 1.1.1.1
   NAD + Isoamyl alcohol <=> H+ + NADH + 3-Methylbutanal  (cytosol)
   Genes: MAHDIM_12250

11. 1-hydroxymethylnaphthalene:NAD+ oxidoreductase (rxn04726_c0), EC 1.1.1.1
   NAD + 1-Naphthalenemethanol <=> H+ + NADH + 1-Naphthaldehyde  (cytosol)
   Genes: MAHDIM_12250

12. (2-naphthyl)methanol:NAD+ oxidoreductase (rxn04736_c0), EC 1.1.1.1
   NAD + (2-Naphthyl)methanol <=> H+ + NADH + 2-Naphthaldehyde  (cytosol)
   Genes: MAHDIM_12250

13. Trichloroethanol:NAD+ oxidoreductase (rxn04908_c0), EC 1.1.1.1
   H+ + NADH + Chloral hydrate => H2O + NAD + Trichloroethanol  (cytosol)
   Genes: MAHDIM_12250

14. alcophosphamide:NAD+ oxidoreductase (rxn11809_c0), EC 1.1.1.1
   H+ + NADH + Aldophosphamide <=> NAD + Alcophosphamide  (cytosol)
   Genes: MAHDIM_12250

15. 2-phenyl-1,3-propanediol monocarbamate:NAD+ oxidoreductase (rxn11834_c0), EC 1.1.1.1
   NAD + 2-Phenyl-1,3-propanediol monocarbamate <=> H+ + NADH + 3-Carbamoyl-2-phenylpropionaldehyde  (cytosol)
   Genes: MAHDIM_12250

16. 4-hydroxy-5-phenyltetrahydro-1,3-oxazin-2-one:NAD+ oxidoreductase (rxn11838_c0), EC 1.1.1.1
   NAD + 4-Hydroxy-5-phenyltetrahydro-1,3-oxazin-2-one <=> H+ + NADH + 5-Phenyl-1,3-oxazinane-2,4-dione  (cytosol)
   Genes: MAHDIM_12250

17. trans-3-Chloro-2-propene-1-ol:NAD+ oxidoreductase (rxn14054_c0), EC 1.1.1.1
   NAD + trans-3-Chloro-2-propene-1-ol <=> H+ + NADH + 3-Chloroallyl aldehyde  (cytosol)
   Genes: MAHDIM_12250

18. cis-3-Chloro-2-propene-1-ol:NAD+ oxidoreductase (rxn14089_c0), EC 1.1.1.1
   NAD + cis-3-Chloro-2-propene-1-ol <=> H+ + NADH + cis-3-Chloroallyl aldehyde  (cytosol)
   Genes: MAHDIM_12250

Genes: MAHDIM_00660, MAHDIM_00665, MAHDIM_06900, MAHDIM_06735, MAHDIM_06895, MAHDIM_11745, MAHDIM_12250, MAHDIM_01965, MAHDIM_02315, MAHDIM_10890, MAHDIM_00735